One subsystem of Gut microbiome atlas model msp_0104, a genome-scale metabolic model of Emergencia timonensis (metagenomic species pangenome msp_0104): 18 reactions.
The model file names no subsystems; reactions are grouped by the subsystem or pathway that their identifiers have in BiGG, VMH, KEGG or MetaCyc, so a group may be only a fragment of its pathway.

1. L-Tyrosine:tRNA(Tyr) ligase (AMP-forming), EC 6.1.1.1
   ATP + H+ + L-Tyrosine + tRNA(Tyr) -> PPi + AMP + L-Tyrosyl-tRNA(Tyr)  (cytosol)

2. L-Alanine:tRNA(Ala) ligase (AMP-forming), EC 6.1.1.7
   ATP + L-Alanine + H+ + tRNA(Ala) -> PPi + AMP + L-Alanyl-tRNA  (cytosol)

3. L-Arginine:tRNA(Arg) ligase (AMP-forming), EC 6.1.1.19
   ATP + L-Arginine + H+ + tRNA(Arg) -> PPi + AMP + L-Arginyl-tRNA  (cytosol)

4. L-Asparagine:tRNA(Asn) ligase (AMP-forming), EC 6.1.1.22
   ATP + H+ + L-Asparagine + tRNA(Asn) -> PPi + AMP + Asn-tRNA(Asn)  (cytosol)

5. L-Cysteine:tRNA(Cys) ligase (AMP-forming), EC 6.1.1.16
   ATP + H+ + L-Cysteine + tRNA(Cys) -> PPi + AMP + L-Cysteinyl-tRNA(Cys)  (cytosol)

6. L-Glutamine:tRNA(Gln) ligase (AMP-forming), EC 6.1.1.18
   ATP + L-Glutamine + H+ + tRNA(Gln) -> PPi + AMP + Gln-tRNA(Gln)  (cytosol)

7. Glycine:tRNA(Gly) ligase (AMP-forming), EC 6.1.1.14
   ATP + Glycine + H+ + tRNA(Gly) -> PPi + AMP + Glycyl-tRNA(Gly)  (cytosol)

8. L-Histidine:tRNA(His) ligase (AMP-forming), EC 6.1.1.21
   ATP + H+ + L-Histidine + tRNA(His) -> PPi + AMP + L-Histidyl-tRNA(His)  (cytosol)

9. L-Isoleucine:tRNA(Ile) ligase (AMP-forming), EC 6.1.1.5
   ATP + H+ + L-Isoleucine + tRNA(Ile) -> PPi + AMP + L-Isoleucyl-tRNA(Ile)  (cytosol)

10. L-Leucine:tRNA(Leu) ligase (AMP-forming), EC 6.1.1.4
   ATP + H+ + L-Leucine + tRNA(Leu) -> PPi + AMP + L-Leucyl-tRNA  (cytosol)

11. L-Methionine:tRNAMet ligase (AMP-forming), EC 6.1.1.10
   ATP + L-Methionine + H+ + tRNA(Met) -> PPi + AMP + L-Methionyl-tRNA  (cytosol)

12. L-Phenylalanine:tRNA(Ala) ligase (AMP-forming), EC 6.1.1.20
   ATP + L-Phenylalanine + H+ + tRNA(Phe) -> PPi + AMP + L-Phenylalanyl-tRNA(Phe)  (cytosol)

13. L-Proline:tRNA(Pro) ligase (AMP-forming), EC 6.1.1.15
   ATP + H+ + L-Proline + tRNA(Pro) -> PPi + AMP + L-Prolyl-tRNA(Pro)  (cytosol)

14. L-Serine:tRNA(Ser) ligase (AMP-forming), EC 6.1.1.11
   ATP + L-Serine + tRNA(Ser) -> PPi + AMP + L-Seryl-tRNA(Ser)  (cytosol)

15. L-Threonine:tRNA(Thr) ligase (AMP-forming), EC 6.1.1.3
   ATP + L-Threonine + tRNA(Thr) -> PPi + AMP + L-Threonyl-tRNA(Thr)  (cytosol)

16. L-Tryptophan -tRNA(Trp) ligase (AMP-forming), EC 6.1.1.2
   ATP + L-Tryptophan + H+ + tRNA(Trp) -> PPi + AMP + L-Tryptophanyl-tRNA(Trp)  (cytosol)

17. L-Valine:tRNAVal ligase (AMP-forming), EC 6.1.1.9
   ATP + H+ + L-Valine + tRNA(Val) -> PPi + AMP + L-Valyl-tRNA(Val)  (cytosol)

18. L-Aspartate:tRNA(Asp) ligase (AMP-forming), EC 6.1.1.12, 6.1.1.23
   ATP + L-Aspartate + H+ + tRNA(Asp) -> PPi + AMP + L-Aspartyl-tRNA(Asp)  (cytosol)

Subsystem: Aminoacyl-tRNA biosynthesis